Fatty Acid Degradation in Blautia sp. N6H1-15 (metagenomic species pangenome msp_0268)
Subsystem of Gut microbiome atlas model msp_0268, a genome-scale metabolic model of Blautia sp. N6H1-15 (metagenomic species pangenome msp_0268). It holds 4 reactions.
The model file names no subsystems; reactions are grouped by the subsystem or pathway that their identifiers have in BiGG, VMH, KEGG or MetaCyc, so a group may be only a fragment of its pathway.

1. Butanoyl-CoA:oxygen 2-oxidoreductase, EC 1.3.3.6, 1.3.99.2, 1.3.99.3, 1.3.99.-
   Crotonyl-CoA + FADH2 => FAD + Butyryl-CoA  (cytosol)

2. Hexanoyl-CoA:(acceptor) 2,3-oxidoreductase, EC 1.3.3.6, 1.3.99.2, 1.3.99.3, 1.3.99.13, 1.3.99.-
   FADH2 + (2E)-Hexenoyl-CoA => FAD + Hexanoyl-CoA  (cytosol)

3. primary_alcohol:NAD+ oxidoreductase, EC 1.1.1.1, 1.1.1.71
   NADH + H+ + RCHO => NAD + 1-Alcohol  (cytosol)

4. Rubredoxin:NAD+ oxidoreductase, EC 1.18.1.1, 1.18.1.4
   NAD + Reduced rubredoxin <=> NADH + H+ + Oxidized rubredoxin  (cytosol)